One subsystem of AGORA2 Streptococcus agalactiae BSU260, a genome-scale metabolic model of Streptococcus agalactiae BSU260, version 2.01: 17 reactions and 26 genes.

1. 5-dehydro-D-gluconate reductase, EC 1.1.1.69
   5-Dehydro-D-gluconate + H+ + NADPH <-> D-gluconate + NADP+  (cytosol)
   Genes: WP_000139169.1

2. Deoxyribokinase, EC 2.7.1.15
   ATP + 2-deoxy-D-ribose -> 2-deoxy-D-ribose 5-phosphate(2-) + ADP + H+  (cytosol)
   Genes: WP_000065860.1 or SAG0100_RS120090

3. 2-Deoxy-D-ribose-5-phosphate acetaldehyde-lyase, EC 4.1.2.4
   2-deoxy-D-ribose 5-phosphate(2-) <-> Acetaldehyde + Glyceraldehyde 3-phosphate  (cytosol)
   Genes: SAG0100_RS118805

4. 2-dehydro-3-deoxy-D-gluconate-6-phosphate, EC 4.1.2.14
   2-Dehydro-3-deoxy-D-gluconate 6-phosphate <-> Glyceraldehyde 3-phosphate + Pyruvate  (cytosol)
   Genes: 1105231.3.1202_1.peg or 1105231.3.1457_1.peg

5. Transaldolase, EC 2.2.1.2
   Glyceraldehyde 3-phosphate + Sedoheptulose 7-phosphate <-> D-Erythrose 4-phosphate + D-Fructose 6-phosphate  (cytosol)
   Genes: 1105231.3.1246_41.peg

6. Sedoheptulose 1,7-bisphosphate D-glyceraldehyde-3-phosphate-lyase, EC 4.1.2.13
   Sedoheptulose 1,7-bisphosphate <-> Dihydroxyacetone phosphate + D-Erythrose 4-phosphate  (cytosol)
   Genes: SAG0100_RS120130

7. Transketolase, EC 2.2.1.1
   D-Erythrose 4-phosphate + D-xylulose 5-phosphate(2-) <-> D-Fructose 6-phosphate + Glyceraldehyde 3-phosphate  (cytosol)
   Genes: 1105231.3.240_42.peg or 1105231.3.525_44.peg or 1105231.3.526_43.peg

8. Transketolase, EC 2.2.1.1
   alpha-D-Ribose 5-phosphate + D-xylulose 5-phosphate(2-) <-> Glyceraldehyde 3-phosphate + Sedoheptulose 7-phosphate  (cytosol)
   Genes: 1105231.3.240_42.peg or 1105231.3.525_44.peg or 1105231.3.526_43.peg

9. ATPSedoheptulose 7-phosphate 1-phosphotransferase, EC 2.7.1.11
   ATP + Sedoheptulose 7-phosphate -> ADP + H+ + Sedoheptulose 1,7-bisphosphate  (cytosol)
   Genes: SAG0100_RS114065 or SAG0100_RS116135

10. ATP:Sedoheptulose 1-Phosphotransferase, EC 2.7.1.3
   Sedoheptulose + ATP <-> Sedoheptulose 1-phosphate + ADP + H+  (cytosol)
   Genes: SAG0100_RS114020

11. Ribokinase, EC 2.7.1.15
   ATP + D-ribose -> ADP + H+ + alpha-D-Ribose 5-phosphate  (cytosol)
   Genes: WP_000065860.1 or SAG0100_RS120090

12. Phosphoribosylpyrophosphate Synthetase, EC 2.7.6.1
   ATP + alpha-D-Ribose 5-phosphate <-> AMP + H+ + 5-Phospho-alpha-D-ribose 1-diphosphate  (cytosol)
   Genes: SAG0100_RS116690 or SAG0100_RS117730

13. Ribose-5-Phosphate Isomerase, EC 5.3.1.6
   alpha-D-Ribose 5-phosphate <-> D-ribulose 5-phosphate(2-)  (cytosol)
   Genes: 1105231.3.181_39.peg

14. Ribulose 5-Phosphate 3-Epimerase, EC 5.1.3.1
   D-ribulose 5-phosphate(2-) <-> D-xylulose 5-phosphate(2-)  (cytosol)
   Genes: (WP_000106179.1 or SAG0100_RS115890) or (WP_000139163.1 or SAG0100_RS121370)

15. D-Xylulose 5-phosphate D-glyceraldehyde-3-phosphate-lyase, EC 4.1.2.22
   phosphate + D-xylulose 5-phosphate(2-) -> Acetyl phosphate + Glyceraldehyde 3-phosphate + H2O  (cytosol)
   Genes: SAG0100_RS116000 or WP_001288409.1

16. D-Ribulokinase, EC 2.7.1.47
   ATP + D-ribulose -> ADP + H+ + D-ribulose 5-phosphate(2-)  (cytosol)
   Genes: WP_000280427.1 or SAG0100_RS114415

17. Xylulokinase, EC 2.7.1.17
   ATP + D-xylulose -> ADP + H+ + D-xylulose 5-phosphate(2-)  (cytosol)
   Genes: SAG0100_RS116020

Genes: WP_000139169.1, WP_000065860.1, SAG0100_RS120090, SAG0100_RS118805, 1105231.3.1202_1.peg, 1105231.3.1457_1.peg, SAG0100_RS120130, SAG0100_RS114020, SAG0100_RS114065, SAG0100_RS116135, SAG0100_RS116690, SAG0100_RS117730, WP_000280427.1, SAG0100_RS114415, WP_000106179.1, SAG0100_RS115890, WP_000139163.1, SAG0100_RS121370, 1105231.3.181_39.peg, 1105231.3.1246_41.peg, 1105231.3.240_42.peg, 1105231.3.525_44.peg, 1105231.3.526_43.peg, SAG0100_RS116000, WP_001288409.1, SAG0100_RS116020

Subsystem: Pentose phosphate pathway